Cardiolipin Biosynthesis CL(18:2(9Z,12Z)/18:4(6Z,9Z,12Z,15Z)/14:0/18:0) (SMP0657674)

Organism: Rattus norvegicus
Category: Metabolite Pathway / Metabolic
Propagated by homology from SMP0217773

Summary:
Cardiolipin (CL) is an important component of the inner mitochondrial membrane where it constitutes about 20% of the total lipid composition. It is essential for the optimal function of numerous enzymes that are involved in mitochondrial energy metabolism (Wikipedia). Cardiolipin biosynthesis occurs mainly in the mitochondria, but there also exists an alternative synthesis route for CDP-diacylglycerol that takes place in the endoplasmic reticulum. This second route may supplement this pathway. All membrane-localized enzymes are coloured dark green in the image. First, dihydroxyacetone phosphate (or glycerone phosphate) from glycolysis is used by the cytosolic enzyme glycerol-3-phosphate dehydrogenase [NAD(+)] to synthesize sn-glycerol 3-phosphate. Second, the mitochondrial outer membrane enzyme glycerol-3-phosphate acyltransferase esterifies an acyl-group to the sn-1 position of sn-glycerol 3-phosphate to form 1-acyl-sn-glycerol 3-phosphate (lysophosphatidic acid or LPA). Third, the enzyme 1-acyl-sn-glycerol-3-phosphate acyltransferase converts LPA into phosphatidic acid (PA or 1,2-diacyl-sn-glycerol 3-phosphate) by esterifying an acyl-group to the sn-2 position of the glycerol backbone. PA is then transferred to the inner mitochondrial membrane to continue cardiolipin synthesis. Fourth, magnesium-dependent phosphatidate cytidylyltransferase catalyzes the conversion of PA into CDP-diacylglycerol. Fifth, CDP-diacylglycerol--glycerol-3-phosphate 3-phosphatidyltransferase synthesizes phosphatidylglycerophosphate (PGP). Sixth, phosphatidylglycerophosphatase and protein-tyrosine phosphatase dephosphorylates PGP to form phosphatidylglycerol (PG). Last, cardiolipin synthase catalyzes the synthesis of cardiolipin by transferring a phosphatidyl group from a second CDP-diacylglycerol to PG. It requires a divalent metal cation cofactor.

References:
PMID 15057822, PMID 22673903, PMID 15489334, PMID 15632090